AGORA 1.03 Staphylococcus warneri SG1: genome-scale metabolic model of Staphylococcus warneri SG1
AGORA reconstructs the metabolism of human gut microbes semi-automatically (Magnusdottir et al. 2017, PMID 27893703).

The model has 1418 reactions, 1197 metabolites and 868 genes. Metabolites by compartment: cytosol 1050, extracellular space 147.

Subsystems (reactions, genes):
- Transport, extracellular: 171, 135
- Glycerophospholipid metabolism: 161, 27
- Exchange/demand reaction: 156, 112
- Fatty acid synthesis: 114, 11
- Cell wall biosynthesis: 76, 36
- Nucleotide interconversion: 74, 38
- Valine, leucine, and isoleucine metabolism: 38, 25
- Glycolysis/gluconeogenesis: 36, 45
- Arginine and proline metabolism: 32, 37
- Folate metabolism: 29, 22
- Pyrimidine synthesis: 25, 15
- Pentose phosphate pathway: 25, 30
- Citric acid cycle: 24, 24
- Pyruvate metabolism: 23, 25
- Glycine, serine, alanine, and threonine metabolism: 23, 26
- Methionine and cysteine metabolism: 22, 21
- Ubiquinone and other terpenoid-quinone biosynthesis: 21, 12
- Peptide metabolism: 18, 3
- Pyrimidine catabolism: 16, 10
- Vitamin B2 metabolism: 14, 14
- Reactions with no subsystem: 14, 21
- NAD metabolism: 14, 11
- Aminosugar metabolism: 12, 12
- CoA synthesis: 11, 12
- Purine synthesis: 11, 12
- Phenylalanine metabolism: 11, 11
- Vitamin B6 metabolism: 10, 7
- Tryptophan metabolism: 10, 9
- Vitamin B12 metabolism: 10, 5
- Heme synthesis: 10, 10
- Thiamine metabolism: 10, 11
- Propanoate metabolism: 9, 8
- Purine catabolism: 9, 9
- Pentose and glucuronate interconversions: 9, 13
- Fatty acid oxidation: 9, 6
- Alanine and aspartate metabolism: 9, 9
- Glutamate metabolism: 9, 10
- Fructose and mannose metabolism: 9, 14
- Lysine metabolism: 8, 8
- Urea cycle: 8, 11
- Histidine metabolism: 8, 11
- Butanoate metabolism: 7, 9
- Starch and sucrose metabolism: 7, 7
- Unassigned: 7, 7
- Galactose metabolism: 6, 8
- Terpenoid backbone biosynthesis: 6, 4
- Squalene and cholesterol synthesis: 6, 8
- Glyoxylate and dicarboxylate metabolism: 6, 11
- Sulfur metabolism: 5, 8
- Nitrogen metabolism: 5, 7
- Tyrosine metabolism: 4, 4
- beta-Alanine metabolism: 4, 4
- Nucleotide salvage pathway: 4, 4
- Biotin metabolism: 4, 8
- Cholesterol metabolism: 4, 3
- Oxidative phosphorylation: 3, 5
- Tetrahydrobiopterin metabolism: 3, 3
- Naphthalene degradation: 3, 1
- Inositol phosphate metabolism: 3, 1
- ROS detoxification: 3, 7
- Polycyclic aromatic hydrocarbon degradation: 2, 1
- Aminobenzoate degradation: 2, 4
- Methane metabolism: 2, 4
- tRNA Charging: 2, 2
- Miscellaneous: 2, 1
- Benzoate degradation: 1, 1
- Glutathione metabolism: 1, 3
- Lipopolysaccharide biosynthesis: 1, 1
- Taurine and hypotaurine metabolism: 1, 1
- Plant polysaccharide degradation: 1, 1
- Vitamin A metabolism: 1, 1
- Lipoate metabolism: 1, 3
- Selenoamino acid metabolism: 1, 1
- Others: 1, 1
- Bile acid synthesis: 1, 1

Biomass reaction biomass041: 0.0079397 10-Formyltetrahydrofolate + 0.0079397 2-Demethylmenaquinone 8 + 0.0079397 5-Methyltetrahydrofolate + 0.0079397 acyl carrier protein + 0.0018061 Peptidoglycan polymer (n subunits) + 0.0079397 Adenosylcobalamin + 0.0018061 Anteisoheptadecanoyllipoteichoic acid (n=24), linked, unsubstituted + 0.0018061 Anteisoheptadecanoyllipoteichoic acid (n=24), linked, N-acetyl-D-glucosamine + 0.0018061 Anteisoheptadecanoyllipoteichoic acid (n=24), linked, D-alanine substituted + 0.0018061 Anteisoheptadecanoyllipoteichoic acid (n=24), linked, glucose substituted + 0.26756 L-alanine + 0.0079397 S-Adenosyl-L-methionine + 0.1934 L-argininium(1+) + 0.14833 L-asparagine + 0.14833 L-aspartate(1-) + 41.2914 ATP + 0.0079397 calcium(2+) + 0.0079397 Chloride + 0.0085871 cardiolipin (tetraoctadecanoyl, n-C18:0) + 0.0085871 cardiolipin (14-methyl-hexadecanoyl, anteiso-C17) + 0.0085871 cardiolipin (15-methyl-hexadecanoyl, iso-C17) + 0.0079397 Coenzyme A + 0.0079397 Co2+ + 0.026124 CTP + 0.0079397 Cu2+ + 0.056954 L-cysteine + 0.018093 dATP + 0.0087857 dCTP + 0.0087857 dGTP + DNA replication + 0.018093 dTTP + 0.0079397 Flavin adenine dinucleotide oxidized + 0.0079397 Fe2+ + 0.0079397 Fe3+ + 0.26101 L-glutamine + 0.26101 L-glutamate(1-) + 0.40933 Glycine + 0.0018061 glycerol teichoic acid (n=45), linked, unsubstituted + 0.0018061 glycerol teichoic acid (n=45), linked, D-ala substituted + 0.0018061 glycerol teichoic acid (n=45), linked, glucose substituted + 0.0079397 Reduced glutathione + 0.042403 GTP + 41.257 proton + 0.081948 L-histidine + 0.0018061 Isoheptadecanoyllipoteichoic acid (n=24), linked, unsubstituted + 0.0018061 Isoheptadecanoyllipoteichoic acid (n=24), linked, N-acetyl-D-glucosamine + 0.0018061 Isoheptadecanoyllipoteichoic acid (n=24), linked, D-alanine substituted + 0.0018061 Isoheptadecanoyllipoteichoic acid (n=24), linked, glucose substituted + 0.27043 L-isoleucine + 0.0079397 potassium + 0.34746 L-leucine + 0.3237 L-lysinium(1+) + 0.1135 L-methionine + 0.0079397 magnesium + 0.0079397 Mn2+ + 0.0079397 Menaquinone 8 + 0.0079397 Nicotinamide adenine dinucleotide + 0.0079397 Nicotinamide adenine dinucleotide phosphate + 0.0085871 phosphatidylethanolamine (dioctadecanoyl, n-C18:0) + 0.0085871 Phosphatidylethanolamine (14-methyl-hexadecanoyl, anteiso-C17) + 0.0085871 Phosphatidylethanolamine (15-methyl-hexadecanoyl, iso-C17) + 0.0085871 Phosphatidylglycerol (dioctadecanoyl, n-C18:0) + 0.0085871 Phosphatidylglycerol (14-methyl-hexadecanoyl, anteiso-C17) + 0.0085871 Phosphatidylglycerol (15-methyl-hexadecanoyl, iso-C17) + 0.17619 L-phenylalanine + 0.0079397 Protoheme + 0.16103 L-proline + Protein biosynthesis + 0.0079397 Putrescine + 0.0079397 Pyridoxal 5-phosphate + 0.0079397 Ubiquinone-8 + 0.0079397 Riboflavin + RNA transcription + 0.21675 L-serine + 0.0079397 Siroheme + 0.0079397 sulfate + 0.0079397 Spermidine + 0.0018061 Stearoyllipoteichoic acid (n=24), linked, unsubstituted + 0.0018061 Stearoyllipoteichoic acid (n=24), linked, N-acetyl-D-glucosamine + 0.0018061 Stearoyllipoteichoic acid (n=24), linked, D-alanine substituted + 0.0018061 Stearoyllipoteichoic acid (n=24), linked, glucose substituted + 0.0018061 minor teichoic acid (acetylgalactosamine glucose phosphate, n=30) + 0.0079397 5,6,7,8-Tetrahydrofolate + 0.0079397 Thiamine diphosphate + 0.18684 L-threonine + 0.054496 L-tryptophan + 0.11104 L-tyrosine + 0.0018061 Undecaprenyl diphosphate + 0.028225 UTP + 0.30772 L-valine + 0.0079397 Zinc => 0.0072242 Peptidoglycan polymer (n-1 subunits) + 41.257 ADP + 0.0079397 apoprotein + Produced biomass + 0.0079397 Cobinamide + 0.0079397 5,6-Dimethylbenzimidazole + 45.354 Water + 41.2491 hydrogenphosphate + 0.1849 Diphosphate